Nicotinate and nicotinamide metabolism in an organism or community that the file does not name
Subsystem of 1496.2548.PATRIC.KEGGprot.bhi (csbl/cdifficile_diet_interactions), a genome-scale metabolic model of an organism or community that the file does not name. It holds 15 reactions and 17 genes.
The model file names no subsystems; reactions are grouped by the subsystem or pathway that their identifiers have in BiGG, VMH, KEGG or MetaCyc, so a group may be only a fragment of its pathway.
The model names genes by KEGG entries, such as cdf:CD630_10490. These are probably homologs, not this organism's own genes.

1. Rxnbwi-19.X, EC 2.7.1.23
   ATP + NAD <=> NADP + ADP + H+  (cytosol)
   Genes: cdf:CD630_10490

2. L-Aspartate Oxidase, EC 1.4.3.16
   O2 + L-Aspartate => Iminoaspartate + H2O2  (cytosol)
   Genes: cdf:CD630_23710

3. Quinolinate Synthase, EC 2.5.1.72
   Glycerone-phosphate + Iminoaspartate => Quinolinate + 2 H2O + Phosphate + H+  (cytosol)
   Genes: cdl:CDR20291_2259

4. Nad(+) Synthetase, EC 6.3.1.5, 6.3.5.1
   Deamido-NAD + ATP + NH3 => NAD + PPi + AMP + 2 H+  (cytosol)
   Genes: cdc:CD196_0744

5. Nicotinamide ribonucleotide phosphohydrolase, EC 3.1.3.5
   Nicotinamide ribonucleotide + H2O <=> N-Ribosylnicotinamide + Phosphate  (cytosol)
   Genes: caqu:CAQU_08040 or tco:Theco_1499 or cdc:CD196_2377 or panc:E2636_11675

6. ATP:N-ribosylnicotinamide 5'-phosphotransferase, EC 2.7.1.22
   ATP + N-Ribosylnicotinamide <=> ADP + H+ + Nicotinamide ribonucleotide  (cytosol)
   Genes: smf:Smon_0517

7. Nicotinamide-D-ribonucleotide amidohydrolase, EC 3.5.1.42
   H2O + Nicotinamide ribonucleotide <=> NH3 + Nicotinate ribonucleotide  (cytosol)
   Genes: cdf:CD630_14090

8. Nicotinate D-ribonucleotide phosphohydrolase, EC 3.1.3.5
   Nicotinate ribonucleotide + H2O => Nicotinate D-ribonucleoside + Phosphate  (cytosol)
   Genes: caqu:CAQU_08040 or tco:Theco_1499 or cdc:CD196_2377 or panc:E2636_11675

9. Nicotinate D-ribonucleoside:orthophosphate ribosyltransferase, EC 2.4.2.1
   Nicotinate D-ribonucleoside + Phosphate <=> H+ + Niacin + Ribose 1-phosphate  (cytosol)
   Genes: ols:Olsu_1422 or cdc:CD196_1084

10. Nicotinate Phosphoribosyltransferase, EC 2.4.2.11
   PPi + Nicotinate ribonucleotide <=> Niacin + PRPP  (cytosol)
   Genes: cdf:CD630_35430 or aaxa:NCTC10138_01451

11. nicotinate:NADP+ 6-oxidoreductase (hydroxylating), EC 1.17.1.5
   H2O + NADP + Niacin <=> 6-Hydroxynicotinate + NADPH + H+  (cytosol)
   Genes: dor:Desor_1381

12. Nicotinamidase, EC 3.5.1.19, 3.5.1.4
   H2O + Nicotinamide <=> NH3 + Niacin  (cytosol)
   Genes: fia:NA23_04480

13. N-Ribosylnicotinamide:orthophosphate ribosyltransferase, EC 2.4.2.1
   Phosphate + N-Ribosylnicotinamide <=> Nicotinamide + H+ + Ribose 1-phosphate  (cytosol)
   Genes: ols:Olsu_1422 or cdc:CD196_1084

14. ATP:nicotinamide-nucleotide adenylyltransferase, EC 2.7.7.1, 2.7.7.18
   ATP + Nicotinamide ribonucleotide <=> NAD + PPi  (cytosol)

15. N-ribosylnicotinamide ribohydrolase, EC 3.2.2.-, 3.2.2.1
   H2O + N-Ribosylnicotinamide => beta-D-Ribofuranose + H+ + Nicotinamide  (cytosol)
   Genes: cdc:CD196_1605